AGORA 1.03 Dorea longicatena DSM 13814: Reactions with no subsystem
Organism: Dorea longicatena DSM 13814
3 reactions and 9 genes.

1. ATP synthase (four protons for one ATP)
   ADP [cytosol] + 4 H+ [extracellular space] + phosphate [cytosol] → ATP [cytosol] + H2O [cytosol] + 3 H+ [cytosol]
   Genes: 411462.6.peg.2310 and 411462.6.peg.2535 and 411462.6.peg.2536 and 411462.6.peg.2537 and 411462.6.peg.2538 and 411462.6.peg.2539 and 411462.6.peg.2540 and 411462.6.peg.2541 and 411462.6.peg.2542

2. hydrogen:ferredoxin oxidoreductase
   Reduced ferredoxin → Oxidized ferredoxin + Hydrogen  (cytosol)

3. biomass525
   0.0078094 acyl carrier protein + 0.092476 Peptidoglycan polymer (n subunits) + 0.50006 L-alanine + 0.0078094 S-Adenosyl-L-methionine + 0.28827 L-argininium(1+) + 0.23468 L-asparagine + 0.23468 L-aspartate(1-) + 40.1701 ATP + 0.0078094 calcium(2+) + 0.0078094 Chloride + 0.0078094 CoA + 0.0078094 Co2+ + 0.12988 CTP + 0.0078094 Cu2+ + 0.08898 L-cysteine + 0.011747 dATP + 0.011747 dCTP + 0.011747 dGTP + DNA replication + 0.011747 dTTP + 0.0078094 FAD + 0.0078094 Fe2+ + 0.0078094 Fe3+ + 0.25601 L-glutamine + 0.25601 L-glutamate(1-) + 0.5958 Glycine + 0.2091 GTP + 34.7965 H2O + 0.092623 L-histidine + 0.28255 L-isoleucine + 0.0078094 potassium + 0.43866 L-leucine + 0.33355 L-lysinium(1+) + 0.14934 L-methionine + 0.0078094 magnesium + 0.0078094 Mn2+ + 0.0078094 NAD+ + 0.0078094 NADP+ + 0.18056 L-phenylalanine + 0.21543 L-proline + Protein biosynthesis + 0.0078094 Pyridoxal 5-phosphate + 0.0078094 Riboflavin + RNA transcription + 0.2097 L-serine + 0.0078094 sulfate + 0.24665 L-threonine + 0.055157 L-tryptophan + 0.13425 L-tyrosine + 0.092476 Undecaprenyl diphosphate + 0.14027 UTP + 0.4116 L-valine + 0.0078094 Zinc → 0.092476 Peptidoglycan polymer (n-1 subunits) + 40 ADP + 0.0078094 apoprotein + Produced biomass + 40 H+ + 39.9922 phosphate + 0.6024 Diphosphate  (cytosol)

Genes: 411462.6.peg.2310, 411462.6.peg.2535, 411462.6.peg.2536, 411462.6.peg.2537, 411462.6.peg.2538, 411462.6.peg.2539, 411462.6.peg.2540, 411462.6.peg.2541, 411462.6.peg.2542